beta-Alanine metabolism in Sphingopyxis alaskensis RB2256
Subsystem of KBase model GCF_000013985.1, a genome-scale metabolic model of Sphingopyxis alaskensis RB2256. It holds 5 reactions and 17 genes.
The model file names no subsystems; reactions are grouped by the subsystem or pathway that their identifiers have in BiGG, VMH, KEGG or MetaCyc, so a group may be only a fragment of its pathway.

1. 3-Oxopropanoate:NAD+ oxidoreductase (decarboxylating, CoA-acetylating) (rxn00501_c0), EC 1.2.1.18, 1.2.1.27
   NAD + CoA + 3-Oxopropanoate ⇌ NADH + CO2 + Acetyl-CoA  (cytosol)
   Genes: SALA_RS15510
   KEGG R00705

2. L-Alanine:3-oxopropanoate aminotransferase (rxn00656_c0), EC 2.6.1.18
   L-Alanine + 3-Oxopropanoate ⇌ Pyruvate + beta-Alanine  (cytosol)
   Genes: SALA_RS05610 and SALA_RS05660
   KEGG R00907

3. 3-aminopropanal:NAD+ oxidoreductase (rxn00653_c0), EC 1.2.1.-, 1.2.1.19, 1.2.1.3
   NADH + 2 H+ + beta-Alanine ⇌ H2O + NAD + 3-Aminopropanal  (cytosol)
   Genes: SALA_RS03930 and SALA_RS12505
   KEGG R00904

4. (R)-Pantoate:beta-alanine ligase (AMP-forming) (rxn01791_c0), EC 6.3.2.1
   ATP + beta-Alanine + Pantoate → PPi + AMP + 2 H+ + PAN  (cytosol)
   Genes: SALA_RS15275
   KEGG R02473

5. 3-Hydroxypropionyl-CoA hydro-lyase (rxn02181_c0), EC 4.2.1.116, 4.2.1.17
   3-Hydroxypropanoyl-CoA ⇌ H2O + Acrylyl-CoA  (cytosol)
   Genes: SALA_RS01485 and SALA_RS02930 and SALA_RS09195 and SALA_RS04745 and SALA_RS04305 and SALA_RS15600 and SALA_RS04420 and SALA_RS07535 and SALA_RS04300 and SALA_RS06250 and SALA_RS01120
   KEGG R03045